One subsystem of Rectum.out.p_ctg.gfa.seq.fa.len.circular.fa.090 (ParkinsonLab/ChickenGIT_modeling), a genome-scale metabolic model of an organism or community that the file does not name: 11 reactions and 2 genes.

1. Adenosine:phosphate alpha-D-ribosyltransferase, EC 2.4.2.1
   Phosphate + Adenosine <=> Ribose 1-phosphate + Adenine  (cytosol)
   Genes: Rectum_out_p_ctg_gfa_seq_fa_len_circular_583661_582960

2. Deoxyadenosine:orthophosphate ribosyltransferase, EC 2.4.2.1
   Phosphate + Deoxyadenosine <=> Adenine + deoxyribose-1-phosphate  (cytosol)
   Genes: Rectum_out_p_ctg_gfa_seq_fa_len_circular_583661_582960

3. Deoxyguanosine:orthophosphate ribosyltransferase, EC 2.4.2.2, 2.4.2.4
   Phosphate + Deoxyguanosine <=> deoxyribose-1-phosphate + Guanine  (cytosol)
   Genes: Rectum_out_p_ctg_gfa_seq_fa_len_circular_29456_28242 or Rectum_out_p_ctg_gfa_seq_fa_len_circular_583661_582960

4. guanosine:phosphate alpha-D-ribosyltransferase, EC 2.4.2.1
   Phosphate + Guanosine <=> Ribose 1-phosphate + Guanine  (cytosol)
   Genes: Rectum_out_p_ctg_gfa_seq_fa_len_circular_583661_582960

5. inosine:phosphate alpha-D-ribosyltransferase, EC 2.4.2.1
   Phosphate + Inosine <=> Ribose 1-phosphate + HYXN  (cytosol)
   Genes: Rectum_out_p_ctg_gfa_seq_fa_len_circular_583661_582960

6. Deoxyinosine:orthophosphate ribosyltransferase, EC 2.4.2.2, 2.4.2.4
   Phosphate + Deoxyinosine <=> deoxyribose-1-phosphate + HYXN  (cytosol)
   Genes: Rectum_out_p_ctg_gfa_seq_fa_len_circular_29456_28242 or Rectum_out_p_ctg_gfa_seq_fa_len_circular_583661_582960

7. deoxyuridine:orthophosphate 2-deoxy-D-ribosyltransferase, EC 2.4.2.2, 2.4.2.4
   Phosphate + Deoxyuridine <=> Uracil + deoxyribose-1-phosphate  (cytosol)
   Genes: Rectum_out_p_ctg_gfa_seq_fa_len_circular_29456_28242 or Rectum_out_p_ctg_gfa_seq_fa_len_circular_583661_582960

8. purine-nucleoside:phosphate ribosyltransferase, EC 2.4.2.1
   Phosphate + Nebularine <=> Ribose 1-phosphate + Purine  (cytosol)
   Genes: Rectum_out_p_ctg_gfa_seq_fa_len_circular_583661_582960

9. N-Ribosylnicotinamide:orthophosphate ribosyltransferase, EC 2.4.2.1
   Phosphate + N-Ribosylnicotinamide => H+ + Ribose 1-phosphate + Nicotinamide  (cytosol)
   Genes: Rectum_out_p_ctg_gfa_seq_fa_len_circular_583661_582960

10. Nicotinate D-ribonucleoside:orthophosphate ribosyltransferase, EC 2.4.2.1
   Phosphate + Nicotinate D-ribonucleoside => H+ + Ribose 1-phosphate + Niacin  (cytosol)
   Genes: Rectum_out_p_ctg_gfa_seq_fa_len_circular_583661_582960

11. Xanthosine:orthophosphate ribosyltransferase, EC 2.4.2.1
   Phosphate + Xanthosine => Ribose 1-phosphate + XAN  (cytosol)
   Genes: Rectum_out_p_ctg_gfa_seq_fa_len_circular_583661_582960

Genes: Rectum_out_p_ctg_gfa_seq_fa_len_circular_583661_582960, Rectum_out_p_ctg_gfa_seq_fa_len_circular_29456_28242

Subsystem: adenosine nucleotides degradation II